Model Exported from COBRA Toolbox (jensenlab/BacterAI): starch degradation III
Organism: an organism or community that the file does not name
4 reactions and 2 genes.
The model file names no subsystems; reactions are grouped by the subsystem or pathway that their identifiers have in BiGG, VMH, KEGG or MetaCyc, so a group may be only a fragment of its pathway.

1. 1,4-alpha-D-Glucan:orthophosphate alpha-D-glucosyltransferase (R01821(n=4)), EC 2.4.1.1
   Phosphate + Amylose(n=5) -> Glucose-1-phosphate + Amylose(n=4)  (cytosol)
   Genes: SSA_0779 or SSA_2265

2. 1,4-alpha-D-Glucan:orthophosphate alpha-D-glucosyltransferase (R01821(n=3)), EC 2.4.1.1
   Phosphate + Amylose(n=4) -> Glucose-1-phosphate + Amylose(n=3)  (cytosol)
   Genes: SSA_0779 or SSA_2265

3. 1,4-alpha-D-Glucan:orthophosphate alpha-D-glucosyltransferase (R01821(n=2)), EC 2.4.1.1
   Phosphate + Amylose(n=3) -> Glucose-1-phosphate + Amylose(n=2)  (cytosol)
   Genes: SSA_0779 or SSA_2265

4. 1,4-alpha-D-Glucan:orthophosphate alpha-D-glucosyltransferase (R01821(n=1)), EC 2.4.1.1
   Phosphate + Amylose(n=2) -> D-Glucose + Glucose-1-phosphate  (cytosol)
   Genes: SSA_0779 or SSA_2265